Glycine, serine and threonine metabolism in Ralstonia pickettii 12J
Subsystem of KBase model GCF_000020205.1, a genome-scale metabolic model of Ralstonia pickettii 12J. It holds 26 reactions and 30 genes.
The model file names no subsystems; reactions are grouped by the subsystem or pathway that their identifiers have in BiGG, VMH, KEGG or MetaCyc, so a group may be only a fragment of its pathway.

1. ATP:L-aspartate 4-phosphotransferase (rxn00337_c0), EC 2.7.2.4
   ATP + L-Aspartate <-> ADP + 4-Phospho-L-aspartate  (cytosol)
   Genes: RPIC_RS05005

2. L-Aspartate-4-semialdehyde:NADP+ oxidoreductase (phosphorylating) (rxn01643_c0), EC 1.2.1.11
   NADPH + H+ + 4-Phospho-L-aspartate -> NADP + Phosphate + L-Aspartate4-semialdehyde  (cytosol)
   Genes: RPIC_RS10530

3. L-Homoserine:NAD+ oxidoreductase (rxn01301_c0), EC 1.1.1.3
   NAD + L-Homoserine <-> NADH + H+ + L-Aspartate4-semialdehyde  (cytosol)
   Genes: RPIC_RS05970

4. L-Homoserine:NADP+ oxidoreductase (rxn01302_c0), EC 1.1.1.3
   NADP + L-Homoserine <-> NADPH + H+ + L-Aspartate4-semialdehyde  (cytosol)
   Genes: RPIC_RS05970

5. ATP:(R)-glycerate 3-phosphotransferase (rxn01102_c0), EC 2.7.1.31
   ATP + Glycerate <-> ADP + H+ + 3-Phosphoglycerate  (cytosol)
   Genes: RPIC_RS01775 and RPIC_RS17250

6. 3-Phospho-D-glycerate:NAD+ 2-oxidoreductase (rxn01101_c0), EC 1.1.1.95
   NAD + 3-Phosphoglycerate <-> NADH + H+ + 3-Phosphonooxypyruvate  (cytosol)
   Genes: RPIC_RS19730 and RPIC_RS00550 and RPIC_RS18550 and RPIC_RS23200

7. 3-Phosphoserine:2-oxoglutarate aminotransferase (rxn02914_c0), EC 2.6.1.52
   2-Oxoglutarate + phosphoserine <-> L-Glutamate + 3-Phosphonooxypyruvate  (cytosol)
   Genes: RPIC_RS03785

8. D-Glycerate:NADP+ 2-oxidoreductase (rxn01013_c0), EC 1.1.1.79, 1.1.1.81
   NADP + Glycerate <-> NADPH + H+ + Hydroxypyruvate  (cytosol)
   Genes: RPIC_RS04420

9. D-Glycerate:NAD+ 2-oxidoreductase (rxn01011_c0), EC 1.1.1.26, 1.1.1.29, 1.1.1.81
   NAD + Glycerate <-> NADH + H+ + Hydroxypyruvate  (cytosol)
   Genes: RPIC_RS04420

10. ATP:L-homoserine O-phosphotransferase (rxn01300_c0), EC 2.7.1.39
   ATP + L-Homoserine <-> ADP + H+ + O-Phospho-L-homoserine  (cytosol)
   Genes: RPIC_RS12020

11. O-phospho-L-homoserine phosphate-lyase (adding water;L-threonine-forming) (rxn01069_c0), EC 4.2.3.1, 4.2.99.2
   H2O + O-Phospho-L-homoserine -> Phosphate + L-Threonine  (cytosol)
   Genes: RPIC_RS05975

12. L-threonine ammonia-lyase (2-oxobutanoate-forming) (rxn00737_c0), EC 4.3.1.19
   L-Threonine -> NH3 + 2-Oxobutyrate  (cytosol)
   Genes: RPIC_RS01590

13. L-Threonine:NAD+ oxidoreductase (rxn01068_c0), EC 1.1.1.103
   NAD + L-Threonine <-> NADH + H+ + L-2-Amino-acetoacetate  (cytosol)
   Genes: RPIC_RS23940

14. Acetyl-CoA:glycine C-acetyltransferase (rxn00274_c0), EC 2.3.1.29
   Acetyl-CoA + Glycine <-> CoA + L-2-Amino-acetoacetate  (cytosol)
   Genes: RPIC_RS23945

15. L-threonine acetaldehyde-lyase (glycine-forming) (rxn00541_c0), EC 4.1.2.5
   L-Threonine <-> Glycine + Acetaldehyde  (cytosol)
   Genes: RPIC_RS03700

16. 5,10-Methylenetetrahydrofolate:glycine hydroxymethyltransferase (rxn00692_c0), EC 2.1.2.1
   H2O + Glycine + 5-10-Methylenetetrahydrofolate <-> L-Serine + Tetrahydrofolate  (cytosol)
   Genes: RPIC_RS03310

17. L-serine ammonia-lyase (rxn00165_c0), EC 4.2.1.13, 4.3.1.17, 4.3.1.19
   L-Serine -> NH3 + Pyruvate  (cytosol)
   Genes: RPIC_RS17295

18. L-serine hydro-lyase [adding 1-C-(indol-3-yl)glycerol 3-phosphate; L-tryptophan and glyceraldehyde-3-phosphate-forming] (rxn01964_c0), EC 4.2.1.20
   L-Serine + Indoleglycerol phosphate -> H2O + L-Tryptophan + Glyceraldehyde3-phosphate  (cytosol)
   Genes: RPIC_RS10510 and RPIC_RS10500

19. S-aminomethyldihydrolipoylprotein:(6S)-tetrahydrofolate aminomethyltransferase (ammonia-forming) (rxn06600_c0), EC 2.1.2.10
   Tetrahydrofolate + S-Aminomethyldihydrolipoylprotein -> NH3 + 5-10-Methylenetetrahydrofolate + Dihydrolipolprotein  (cytosol)
   Genes: RPIC_RS17280 and RPIC_RS17285

20. dihydrolipoylprotein:NAD+ oxidoreductase (rxn06493_c0), EC 1.8.1.4
   NAD + Dihydrolipolprotein <-> NADH + H+ + Lipoylprotein  (cytosol)
   Genes: (RPIC_RS17285 and RPIC_RS17290) or RPIC_RS17285

21. glycine:lipoylprotein oxidoreductase (decarboxylating and acceptor-aminomethylating) (rxn06377_c0), EC 1.4.4.2
   Glycine + H+ + Lipoylprotein -> CO2 + S-Aminomethyldihydrolipoylprotein  (cytosol)
   Genes: RPIC_RS17290

22. glycine:oxygen oxidoreductase (deaminating) (rxn00269_c0), EC 1.4.3.19, 1.4.3.2, 1.4.3.3
   H2O + O2 + Glycine -> NH3 + H2O2 + Glyoxalate  (cytosol)
   Genes: RPIC_RS18060

23. O-phospho-L-serine phosphohydrolase (rxn00420_c0), EC 3.1.3.3
   H2O + phosphoserine -> Phosphate + L-Serine  (cytosol)
   Genes: RPIC_RS09350 and RPIC_RS14095 and RPIC_RS22110

24. choline dehydrogenase (rxn10770_c0), EC 1.1.1.1
   NAD + Choline <-> NADH + H+ + Betaine aldehyde  (cytosol)
   Genes: RPIC_RS18030

25. p-cumic alcohol:NAD+ oxidoreductase (rxn01867_c0), EC 1.2.1.8
   H2O + NAD + Betaine aldehyde -> NADH + 2 H+ + BET  (cytosol)
   Genes: RPIC_RS06645

26. p-Cumic alcohol:NADP+ oxidoreductase (rxn01868_c0), EC 1.2.1.8
   H2O + NADP + Betaine aldehyde -> NADPH + 2 H+ + BET  (cytosol)
   Genes: RPIC_RS06645